P_copri (behzadk/ParaGEM): Cofactor and Prosthetic Group Biosynthesis
Organism: an organism or community that the file does not name
97 reactions and 70 genes.
The model file names no subsystems; reactions are grouped by the subsystem or pathway that their identifiers have in BiGG, VMH, KEGG or MetaCyc, so a group may be only a fragment of its pathway.

reaction | equation | compartment | EC | gene rule | PMID
ADCS: 4-amino-4-deoxychorismate synthase | Chorismate + L-Glutamine → 4-amino-4-deoxychorismate + L-Glutamate | cytosol | 2.6.1.85 | EFB36059_1 | -
ADCL: 4-aminobenzoate synthase | 4-amino-4-deoxychorismate → 4-Aminobenzoate + H+ + Pyruvate | cytosol | 4.1.3.38 | EFB34174_1 or EFB36059_1 | -
DHPS2: Dihydropteroate synthase | 4-Aminobenzoate + 6-hydroxymethyl-dihydropterin pyrophosphate → Dihydropteroate + Diphosphate | cytosol | 2.5.1.15 | EFB35588_1 | -
DHFS: Dihydrofolate synthase | ATP + Dihydropteroate + L-Glutamate → ADP + 7,8-Dihydrofolate + H+ + Phosphate | cytosol | 6.3.2.17 | EFB36357_1 | -
DHFR: Dihydrofolate reductase | 7,8-Dihydrofolate + H+ + Nicotinamide adenine dinucleotide phosphate - reduced ⇌ Nicotinamide adenine dinucleotide phosphate + 5,6,7,8-Tetrahydrofolate | cytosol | 1.5.1.3 | EFB35409_1 | -
DXPS: 1-deoxy-D-xylulose 5-phosphate synthase | Glyceraldehyde 3-phosphate + H+ + Pyruvate → CO2 + 1-deoxy-D-xylulose 5-phosphate | cytosol | 2.2.1.7 | EFB33849_1 | -
DXPRIi: 1-deoxy-D-xylulose reductoisomerase | 1-deoxy-D-xylulose 5-phosphate + H+ + Nicotinamide adenine dinucleotide phosphate - reduced → 2-C-methyl-D-erythritol 4-phosphate + Nicotinamide adenine dinucleotide phosphate | cytosol | 1.1.1.267 | EFB35132_1 | -
MEPCT: 2-C-methyl-D-erythritol 4-phosphate cytidylyltransferase | 2-C-methyl-D-erythritol 4-phosphate + CTP + H+ → 4-(cytidine 5'-diphospho)-2-C-methyl-D-erythritol + Diphosphate | cytosol | 2.7.7.60 | EFB35126_1 or EFB35155_1 | -
CDPMEK: 4-(cytidine 5'-diphospho)-2-C-methyl-D-erythritol kinase | 4-(cytidine 5'-diphospho)-2-C-methyl-D-erythritol + ATP → 2-phospho-4-(cytidine 5'-diphospho)-2-C-methyl-D-erythritol + ADP + H+ | cytosol | 2.7.1.148 | EFB36426_1 | -
MECDPS: 2-C-methyl-D-erythritol 2,4-cyclodiphosphate synthase | 2-phospho-4-(cytidine 5'-diphospho)-2-C-methyl-D-erythritol → 2-C-methyl-D-erythritol 2,4-cyclodiphosphate + CMP | cytosol | 4.6.1.12 | EFB35165_1 | -
THZPSN3: Thiazole phosphate synthesis | ATP + Dehydroglycine + 1-deoxy-D-xylulose 5-phosphate + H+ + IscS with bound sulfur + Nicotinamide adenine dinucleotide phosphate - reduced → 4-Methyl-5-(2-phosphoethyl)-thiazole + AMP + CO2 + 2 H2O + IscS sulfur acceptor protein + Nicotinamide adenine dinucleotide phosphate + Diphosphate | cytosol | - | - | -
TMPPP: Thiamine-phosphate diphosphorylase | 2-Methyl-4-amino-5-hydroxymethylpyrimidine diphosphate + 4-Methyl-5-(2-phosphoethyl)-thiazole + H+ → Diphosphate + Thiamin monophosphate | cytosol | 2.5.1.3 | EFB35595_1 or EFB36228_1 | -
TMPK: Thiamine-phosphate kinase | ATP + Thiamin monophosphate → ADP + Thiamine diphosphate | cytosol | 2.7.4.16 | EFB36897_1 | -
ICYSDS: ISC Cysteine desulfuration | L-Cysteine + IscS sulfur acceptor protein → L-Alanine + IscS with bound sulfur | cytosol | - | - | -
ALATA_L2: Alanine transaminase | L-Alanine + Pyridoxal 5'-phosphate → Pyridoxamine 5'-phosphate + Pyruvate | cytosol | - | EFB36212_1 | -
HYPOE: Hypothetical enyme | H2O + Pyridoxamine 5'-phosphate → Phosphate + Pyridoxamine | cytosol | 3.1.3.74 | - | -
PYDAMK: Pyridoxamine kinase | ATP + Pyridoxamine → ADP + H+ + Pyridoxamine 5'-phosphate | cytosol | 2.7.1.35 | EFB33901_1 | -
PYAM5PO: Pyridoxamine 5'-phosphate oxidase | H2O + O2 + Pyridoxamine 5'-phosphate → Hydrogen peroxide + Ammonium + Pyridoxal 5'-phosphate | cytosol | 1.4.3.5 | EFB34392_1 | -
ALATA_D2: D-alanine transaminase | D-Alanine + Pyridoxal 5'-phosphate → Pyridoxamine 5'-phosphate + Pyruvate | cytosol | - | EFB36212_1 | -
PYDXPP: Pyridoxal 5-phosphate phosphatase | H2O + Pyridoxal 5'-phosphate → Phosphate + Pyridoxal | cytosol | 3.1.3.74 | EFB34092_1 or EFB35193_1 | -
PYDXK: Pyridoxal kinase | ATP + Pyridoxal → ADP + H+ + Pyridoxal 5'-phosphate | cytosol | 2.7.1.35 | EFB33901_1 | -
GLUTRS: Glutamyl-tRNA synthetase | ATP + L-Glutamate + TRNA (Glu) → AMP + L-Glutamyl-tRNA(Glu) + Diphosphate | cytosol | 6.1.1.24 | EFB34460_1 | -
GLUTRR: Glutamyl-tRNA reductase | L-Glutamyl-tRNA(Glu) + H+ + Nicotinamide adenine dinucleotide phosphate - reduced → L-Glutamate 1-semialdehyde + Nicotinamide adenine dinucleotide phosphate + TRNA (Glu) | cytosol | 1.2.1.70 | - | -
G1SAT: Glutamate-1-semialdehyde aminotransferase | L-Glutamate 1-semialdehyde ⇌ 5-Amino-4-oxopentanoate | cytosol | 5.4.3.8 | - | -
PPBNGS: Porphobilinogen synthase | 2 5-Amino-4-oxopentanoate → H+ + 2 H2O + Porphobilinogen | cytosol | 4.2.1.24 | - | -
HMBS: Hydroxymethylbilane synthase | H2O + 4 Porphobilinogen → Hydroxymethylbilane + 4 Ammonium | cytosol | 4.3.1.8 | - | -
UPP3S: Uroporphyrinogen-III synthase | Hydroxymethylbilane → H2O + Uroporphyrinogen III | cytosol | 4.2.1.75 | EFB35255_1 | -
UPP3MT: Uroporphyrinogen methyltransferase | 2 S-Adenosyl-L-methionine + Uroporphyrinogen III → 2 S-Adenosyl-L-homocysteine + Dihydrosirohydrochlorin + H+ | cytosol | 2.1.1.107 | - | -
SHCHD3 | Dihydrosirohydrochlorin + Nicotinamide adenine dinucleotide → H+ + Nicotinamide adenine dinucleotide - reduced + Sirohydrochlorin 2 | cytosol | - | - | -
UPPDC1: Uroporphyrinogen decarboxylase (uroporphyrinogen III) | 4 H+ + Uroporphyrinogen III → 4 CO2 + Coproporphyrinogen III | cytosol | 4.1.1.37 | - | -
OHPBAT: O-Phospho-4-hydroxy-L-threonine:2-oxoglutarate aminotransferase | L-Glutamate + 2-Oxo-3-hydroxy-4-phosphobutanoate ⇌ 2-Oxoglutarate + O-Phospho-4-hydroxy-L-threonine | cytosol | 2.6.1.52 | - | -
4HTHRS: 4-Hydroxy-L-threonine synthase | H2O + O-Phospho-4-hydroxy-L-threonine → 4-Hydroxy-L-threonine + Phosphate | cytosol | 4.2.3.1 | EFB34483_1 | -
4HTHRK: 4-Hydroxy-L-threonine kinase | 4-Hydroxy-L-threonine + ATP → ADP + H+ + O-Phospho-4-hydroxy-L-threonine | cytosol | 2.7.1 | - | -
AMPMS: 4-amino-2-methyl-5-phosphomethylpyrimidine synthetase | 5-amino-1-(5-phospho-D-ribosyl)imidazole + H2O → 4-Amino-2-methyl-5-phosphomethylpyrimidine + 2 Formate + 4 H+ | cytosol | - | EFB34583_1 | -
PMPK: Phosphomethylpyrimidine kinase | 4-Amino-2-methyl-5-phosphomethylpyrimidine + ATP → 2-Methyl-4-amino-5-hydroxymethylpyrimidine diphosphate + ADP | cytosol | 2.7.4.7 | EFB35595_1 or EFB36891_1 | -
2MAHMP: 2-Methyl-4-amino-5-hydroxymethylpyrimidine diphosphatase | 2-Methyl-4-amino-5-hydroxymethylpyrimidine diphosphate + H2O → 4-Amino-2-methyl-5-phosphomethylpyrimidine + H+ + Phosphate | cytosol | - | EFB35193_1 | -
AMPMS2: 4-amino-2-methyl-5-phosphomethylpyrimidine synthetase | 5-amino-1-(5-phospho-D-ribosyl)imidazole + H2O + Nicotinamide adenine dinucleotide → 4-Amino-2-methyl-5-phosphomethylpyrimidine + 2 Formate + 3 H+ + Nicotinamide adenine dinucleotide - reduced | cytosol | - | EFB34583_1 | -
ASP1DC: Aspartate 1-decarboxylase | L-Aspartate + H+ → Beta-Alanine + CO2 | cytosol | 4.1.1.15 | EFB36302_1 | -
PANTS: Pantothenate synthase | Beta-Alanine + ATP + (R)-Pantoate → AMP + H+ + (R)-Pantothenate + Diphosphate | cytosol | 6.3.2.1 | EFB36303_1 | -
PNTK: Pantothenate kinase | ATP + (R)-Pantothenate → D-4'-Phosphopantothenate + ADP + H+ | cytosol | 2.7.1.33 | EFB34358_1 or EFB36134_1 | -
PPNCL2: Phosphopantothenate-cysteine ligase | D-4'-Phosphopantothenate + CTP + L-Cysteine → N-((R)-4-Phosphopantothenoyl)-L-cysteine + CMP + H+ + Diphosphate | cytosol | 6.3.2.5 | EFB36476_1 | -
PPCDC: Phosphopantothenoylcysteine decarboxylase | N-((R)-4-Phosphopantothenoyl)-L-cysteine + H+ → CO2 + Pantetheine 4'-phosphate | cytosol | 4.1.1.36 | EFB36476_1 | -
PTPATi: Pantetheine-phosphate adenylyltransferase | ATP + H+ + Pantetheine 4'-phosphate → Dephospho-CoA + Diphosphate | cytosol | 2.7.7.3 | EFB34259_1 | -
DPCOAK: Dephospho-CoA kinase | ATP + Dephospho-CoA → ADP + Coenzyme A + H+ | cytosol | 2.7.1.24 | EFB36168_1 | -
ASPO5: L-aspartate oxidase | L-Aspartate + Fumarate → H+ + Iminoaspartate + Succinate | cytosol | 1.5.99 | - | -
QULNS: Quinolinate synthase | Dihydroxyacetone phosphate + Iminoaspartate → 2 H2O + Phosphate + Quinolinate | cytosol | 2.5.1.72 | EFB34963_1 | -
NNDPR: Nicotinate-nucleotide diphosphorylase (carboxylating) | 2 H+ + 5-Phospho-alpha-D-ribose 1-diphosphate + Quinolinate → CO2 + Nicotinate D-ribonucleotide + Diphosphate | cytosol | 2.4.2.19 | EFB36418_1 | -
DB4PS: 3,4-Dihydroxy-2-butanone-4-phosphate synthase | D-Ribulose 5-phosphate → 3,4-dihydroxy-2-butanone 4-phosphate + Formate + H+ | cytosol | 4.1.99.12 | EFB34068_1 | -
RBFSa: Riboflavin synthase | 4-(1-D-Ribitylamino)-5-aminouracil + 3,4-dihydroxy-2-butanone 4-phosphate → 6,7-Dimethyl-8-(1-D-ribityl)lumazine + 2 H2O + Phosphate | cytosol | 2.5.1.78 | EFB36874_1 or (EFB35928_1 and EFB36874_1) | -
RBFSb: Riboflavin synthase | 2 6,7-Dimethyl-8-(1-D-ribityl)lumazine → 4-(1-D-Ribitylamino)-5-aminouracil + Riboflavin | cytosol | 2.5.1.9 | EFB36874_1 or (EFB35928_1 and EFB36874_1) | -
RBFK: Riboflavin kinase | ATP + Riboflavin → ADP + FMN + H+ | cytosol | 2.7.1.26 | EFB33974_1 | -
FMNAT: FMN adenylyltransferase | ATP + FMN + H+ → Flavin adenine dinucleotide oxidized + Diphosphate | cytosol | 2.7.7.2 | EFB33974_1 | -
DMPPS: 1-hydroxy-2-methyl-2-(E)-butenyl 4-diphosphate reductase (dmpp) | H+ + 1-hydroxy-2-methyl-2-(E)-butenyl 4-diphosphate + Nicotinamide adenine dinucleotide - reduced → Dimethylallyl diphosphate + H2O + Nicotinamide adenine dinucleotide | cytosol | 1.17.1.2 | EFB35420_1 or EFB36445_1 | -
DMATT: Dimethylallyltranstransferase | Dimethylallyl diphosphate + Isopentenyl diphosphate → Geranyl diphosphate + Diphosphate | cytosol | 2.5.1.1 | EFB34324_1 or EFB35416_1 | -
GRTT: Geranyltranstransferase | Geranyl diphosphate + Isopentenyl diphosphate → Farnesyl diphosphate + Diphosphate | cytosol | 2.5.1.10 | EFB34324_1 or EFB35416_1 | -
OCTDPS: Octaprenyl pyrophosphate synthase | Farnesyl diphosphate + 5 Isopentenyl diphosphate → All-trans-Octaprenyl diphosphate + 5 Diphosphate | cytosol | 2.5.1.90 | EFB34324_1 | -
DHNAOT: 1,4-dihydroxy-2-naphthoate octaprenyltransferase | 1,4-Dihydroxy-2-naphthoate + All-trans-Octaprenyl diphosphate → 2-Demethylmenaquinone 8 + CO2 + H+ + Diphosphate | cytosol | - | EFB36600_1 | -
DHNAOT4: 1,4-dihydroxy-2-naphthoate octaprenyltransferase | 1,4-Dihydroxy-2-naphthoate + H+ + All-trans-Octaprenyl diphosphate → 2-Demethylmenaquinol 8 + CO2 + Diphosphate | cytosol | 2.5.1.74 | EFB36600_1 | -
AMMQLT8: S-adenosylmethione:2-demthylmenaquinole methyltransferase (menaquinone 8) | 2-Demethylmenaquinol 8 + S-Adenosyl-L-methionine → S-Adenosyl-L-homocysteine + H+ + Menaquinol 8 | cytosol | 2.1.1.163 | EFB36101_1 | -
UDCPDPS: Undecaprenyl diphosphate synthase | Farnesyl diphosphate + 8 Isopentenyl diphosphate → 8 Diphosphate + Undecaprenyl diphosphate | cytosol | 2.5.1, 2.5.1.31, 2.5.1. | EFB35268_1 | -
IPDDI: Isopentenyl-diphosphate D-isomerase | Isopentenyl diphosphate ⇌ Dimethylallyl diphosphate | cytosol | 5.3.3.2 | EFB36429_1 | -
E4PD: Erythrose 4-phosphate dehydrogenase | D-Erythrose 4-phosphate + H2O + Nicotinamide adenine dinucleotide ⇌ 4-Phospho-D-erythronate + 2 H+ + Nicotinamide adenine dinucleotide - reduced | cytosol | 1.2.1.72 | EFB36916_1 | -
PERD: Erythronate 4-phosphate (4per) dehydrogenase | 4-Phospho-D-erythronate + Nicotinamide adenine dinucleotide ⇌ H+ + Nicotinamide adenine dinucleotide - reduced + 2-Oxo-3-hydroxy-4-phosphobutanoate | cytosol | 1.1.1.290 | EFB34185_1 | -
GDPDPK: GDP diphosphokinase | ATP + GDP → AMP + H+ + Guanosine 3',5'-bis(diphosphate) | cytosol | 2.7.6.5 | EFB36006_1 or EFB36457_1 | -
PPGPPDP: Guanosine-3',5'-bis(diphosphate) 3'-diphosphatase | H2O + Guanosine 3',5'-bis(diphosphate) → GDP + Diphosphate | cytosol | 3.1.7.2 | - | -
GTHOr: Glutathione oxidoreductase | Oxidized glutathione + H+ + Nicotinamide adenine dinucleotide phosphate - reduced ⇌ 2 Reduced glutathione + Nicotinamide adenine dinucleotide phosphate | cytosol | 1.8.1.7 | - | -
GTPCI: GTP cyclohydrolase I | GTP + H2O → 2-Amino-4-hydroxy-6-(erythro-1,2,3-trihydroxypropyl)dihydropteridine triphosphate + Formate + H+ | cytosol | 3.5.4.16 | EFB34136_1 or EFB36083_1 | -
DNTPPA: Dihydroneopterin triphosphate pyrophosphatase | 2-Amino-4-hydroxy-6-(erythro-1,2,3-trihydroxypropyl)dihydropteridine triphosphate + H2O → Dihydroneopterin monophosphate + H+ + Diphosphate | cytosol | 3.6.1.67 | EFB36432_1 | -
DNMPPA: Dihydroneopterin monophosphate dephosphorylase | Dihydroneopterin monophosphate + H2O → Dihydroneopterin + Phosphate | cytosol | 3.6.1.- | EFB36432_1 | -
DHNPA2r: Dihydroneopterin aldolase reversible | Dihydroneopterin ⇌ 6-hydroxymethyl dihydropterin + Glycolaldehyde | cytosol | 4.1.2.25 | EFB35456_1 | -
HPPK2: 6-hydroxymethyl-dihydropterin pyrophosphokinase | 6-hydroxymethyl dihydropterin + ATP → 6-hydroxymethyl-dihydropterin pyrophosphate + AMP + H+ | cytosol | 2.7.6.3 | EFB34151_1 | -
GTPCII2: GTP cyclohydrolase II (25drapp) | GTP + 3 H2O → 2,5-Diamino-6-(ribosylamino)-4-(3H)-pyrimidinone 5'-phosphate + Formate + 2 H+ + Diphosphate | cytosol | 3.5.4.25 | EFB34068_1 | -
DHPPDA2: Diaminohydroxyphosphoribosylaminopryrimidine deaminase (25drapp) | 2,5-Diamino-6-(ribosylamino)-4-(3H)-pyrimidinone 5'-phosphate + H+ + H2O → 5-Amino-6-(5'-phosphoribosylamino)uracil + Ammonium | cytosol | 3.5.4.26 | EFB35226_1 | -
APRAUR: 5-amino-6-(5-phosphoribosylamino)uracil reductase | 5-Amino-6-(5'-phosphoribosylamino)uracil + H+ + Nicotinamide adenine dinucleotide phosphate - reduced → 5-Amino-6-(5'-phosphoribitylamino)uracil + Nicotinamide adenine dinucleotide phosphate | cytosol | 1.1.1.193 | EFB35226_1 | -
PMDPHT: Pyrimidine phosphatase | 5-Amino-6-(5'-phosphoribitylamino)uracil + H2O → 4-(1-D-Ribitylamino)-5-aminouracil + Phosphate | cytosol | 3.1.3.- | - | -
GTPDPK: GTP diphosphokinase | ATP + GTP → AMP + Guanosine 3'-diphosphate 5'-triphosphate + H+ | cytosol | 2.7.6.5 | EFB36006_1 or EFB36457_1 | -
GDPTPDP: Guanosine 3'-diphosphate 5'-triphosphate 3'-diphosphatase | Guanosine 3'-diphosphate 5'-triphosphate + H2O → GTP + Diphosphate | cytosol | 3.1.7.2 | - | -
HMPK1: Hydroxymethylpyrimidine kinase (ATP) | 4-Amino-5-hydroxymethyl-2-methylpyrimidine + ATP → 4-Amino-2-methyl-5-phosphomethylpyrimidine + ADP + H+ | cytosol | 2.7.1.49 | EFB33901_1 or EFB35595_1 or EFB36891_1 | -
ICHORS: Isochorismate synthase | Chorismate ⇌ Isochorismate | cytosol | 5.4.4.2 | EFB36080_1 | -
IPDPS: 1-hydroxy-2-methyl-2-(E)-butenyl 4-diphosphate reductase (ipdp) | H+ + 1-hydroxy-2-methyl-2-(E)-butenyl 4-diphosphate + Nicotinamide adenine dinucleotide - reduced → H2O + Isopentenyl diphosphate + Nicotinamide adenine dinucleotide | cytosol | 1.17.1.2 | EFB35420_1 or EFB36445_1 | -
MOHMT: 3-methyl-2-oxobutanoate hydroxymethyltransferase | 3-Methyl-2-oxobutanoate + H2O + 5,10-Methylenetetrahydrofolate → 2-Dehydropantoate + 5,6,7,8-Tetrahydrofolate | cytosol | 2.1.2.11 | EFB36580_1 | -
DPR: 2-dehydropantoate 2-reductase | 2-Dehydropantoate + H+ + Nicotinamide adenine dinucleotide phosphate - reduced → Nicotinamide adenine dinucleotide phosphate + (R)-Pantoate | cytosol | 1.1.1.169 | - | -
NADDP: NAD diphosphatase | H2O + Nicotinamide adenine dinucleotide → AMP + 2 H+ + NMN | cytosol | 3.6.1.9 | EFB36481_1 or EFB36559_1 | -
NMNAT: Nicotinamide-nucleotide adenylyltransferase | ATP + H+ + NMN → Nicotinamide adenine dinucleotide + Diphosphate | cytosol | 2.7.7.18 | EFB33963_1 or EFB35139_1 | -
NADK: NAD kinase | ATP + Nicotinamide adenine dinucleotide → ADP + H+ + Nicotinamide adenine dinucleotide phosphate | cytosol | 2.7.1.23 | EFB35124_1 | -
NADS1: NAD synthase (nh3) | ATP + Deamino-NAD+ + Ammonium → AMP + H+ + Nicotinamide adenine dinucleotide + Diphosphate | cytosol | 6.3.1.5 | EFB36424_1 | -
PPPGO: Protoporphyrinogen oxidase (aerobic) | 1.5 O2 + Protoporphyrinogen IX → 3 H2O + Protoporphyrin | cytosol | 1.3.3.4 | EFB35227_1 | -
FCLT: Ferrochelatase | Fe2+ + Protoporphyrin → 2 H+ + Protoheme | cytosol | 4.99.1.1 | - | -
RNMK: Ribosylnicotinamide kinase | ATP + N Ribosylnicotinamide C11H15N2O5 → ADP + H+ + NMN | cytosol | 2.7.1.22 | EFB33923_1 | -
SUCBZS: O-succinylbenzoate-CoA synthase | 2-Succinyl-6-hydroxy-2,4-cyclohexadiene-1-carboxylate → H2O + O-Succinylbenzoate | cytosol | 4.2.1.113 | EFB36153_1 | -
SUCBZL: O-succinylbenzoate-CoA ligase | ATP + Coenzyme A + O-Succinylbenzoate → AMP + Diphosphate + O-Succinylbenzoyl-CoA | cytosol | 6.2.1.26 | EFB36154_1 | -
NPHS: Naphthoate synthase | O-Succinylbenzoyl-CoA → Coenzyme A + 1,4-Dihydroxy-2-naphthoate | cytosol | 4.1.3.36 | EFB36082_1 | -
TYRL: Tyrosine lyase | S-Adenosyl-L-methionine + Nicotinamide adenine dinucleotide phosphate - reduced + L-Tyrosine → P-Cresol + 5'-Deoxyadenosine + Dehydroglycine + H+ + L-Methionine + Nicotinamide adenine dinucleotide phosphate | cytosol | 4.1.99.19 | EFB34582_1 | -
5DOAN: 5'-deoxyadenosine nuclosidase | 5'-Deoxyadenosine + H2O → 5'-deoxyribose + Adenine | cytosol | - | EFB34103_1 | -
PPPGO3: Protoporphyrinogen oxidase (anaerobic) | 3 Fumarate + Protoporphyrinogen IX → Protoporphyrin + 3 Succinate | cytosol | 1.3.3.4 | - | -
PDXPP: Pyridoxine 5-phosphate phosphatase | H2O + Pyridoxine 5'-phosphate → Phosphate + Pyridoxine | cytosol | 3.1.3.74 | EFB34092_1 or EFB35193_1 | -
PYDXNK: Pyridoxine kinase | ATP + Pyridoxine → ADP + H+ + Pyridoxine 5'-phosphate | cytosol | 2.7.1.35 | EFB33901_1 | -

Genes: EFB35193_1, EFB34483_1, EFB34103_1, EFB34174_1, EFB36059_1, EFB36212_1, EFB36101_1, EFB34583_1, EFB35226_1, EFB36302_1, EFB36426_1, EFB34068_1, EFB35409_1, EFB36357_1, EFB36600_1, EFB35456_1, EFB35588_1, EFB34324_1, EFB35416_1, EFB35420_1, EFB36445_1, EFB36432_1, EFB36168_1, EFB35132_1, EFB33849_1, EFB36916_1, EFB33974_1, EFB36006_1, EFB36457_1, EFB34460_1, EFB34136_1, EFB36083_1, EFB33901_1, EFB35595_1, EFB36891_1, EFB34151_1, EFB36080_1, EFB36429_1, EFB35165_1, EFB35126_1, EFB35155_1, EFB36580_1, EFB36481_1, EFB36559_1, EFB35124_1, EFB36424_1, EFB33963_1, EFB35139_1, EFB36418_1, EFB36082_1, EFB36303_1, EFB34092_1, EFB34185_1, EFB34358_1, EFB36134_1, EFB36476_1, EFB35227_1, EFB34259_1, EFB34392_1, EFB34963_1, EFB36874_1, EFB35928_1, EFB33923_1, EFB36154_1, EFB36153_1, EFB36897_1, EFB36228_1, EFB34582_1, EFB35268_1, EFB35255_1